A KEGG organism pathway
Organism: Acidovorax sp. KKS102 (Prokaryotes > Bacteria > Betaproteobacteria > Acidovorax)
Genes are placed on KEGG's reference pathway by orthology. The organism may not use every step.

Reaction sequence 1:
1. alpha-D-Glucose => alpha-D-Glucose 6-phosphate. ATP + alpha-D-Glucose <=> ADP + alpha-D-Glucose 6-phosphate (R01786, EC 2.7.1.2). Catalysed by glucokinase: C380_04055.
2. alpha-D-Glucose 6-phosphate <=> D-Fructose 6-phosphate (R13199, EC 5.3.1.9). Catalysed by glucose-6-phosphate isomerase: C380_04070.
3. D-Fructose 6-phosphate => D-Fructose 1,6-bisphosphate. ATP + D-Fructose 6-phosphate <=> ADP + D-Fructose 1,6-bisphosphate (R00756, EC 2.7.1.11). Catalysed by 6-phosphofructokinase 2: C380_22020.
4. D-Fructose 1,6-bisphosphate <=> Glycerone phosphate + D-Glyceraldehyde 3-phosphate (R01068, EC 4.1.2.13). Catalysed by fructose-bisphosphate aldolase, class II: C380_22600.
5. Glycerone phosphate <=> D-Glyceraldehyde 3-phosphate. D-Glyceraldehyde 3-phosphate <=> Glycerone phosphate (R01015, EC 5.3.1.1). Catalysed by triosephosphate isomerase (TIM): tpiA (C380_07625).
6. D-Glyceraldehyde 3-phosphate <=> 3-Phospho-D-glyceroyl phosphate. D-Glyceraldehyde 3-phosphate + Orthophosphate + NAD+ <=> 3-Phospho-D-glyceroyl phosphate + NADH + H+ (R01061, EC 1.2.1.12, 1.2.1.59). Catalysed by glyceraldehyde 3-phosphate dehydrogenase (phosphorylating): C380_22655; glyceraldehyde-3-phosphate dehydrogenase (NAD(P)+) (phosphorylating): C380_06000. Alternatively: D-Glyceraldehyde 3-phosphate + Orthophosphate + NADP+ <=> 3-Phospho-D-glyceroyl phosphate + NADPH + H+ (R01063, EC 1.2.1.59). Catalysed by glyceraldehyde-3-phosphate dehydrogenase (NAD(P)+) (phosphorylating): C380_06000.
7. 3-Phospho-D-glyceroyl phosphate <=> 3-Phospho-D-glycerate. ATP + 3-Phospho-D-glycerate <=> ADP + 3-Phospho-D-glyceroyl phosphate (R01512, EC 2.7.2.3). Catalysed by phosphoglycerate kinase: C380_22990.
8. 3-Phospho-D-glycerate <=> 2-Phospho-D-glycerate. 2-Phospho-D-glycerate <=> 3-Phospho-D-glycerate (R01518, EC 5.4.2.11). Catalysed by 2,3-bisphosphoglycerate-dependent phosphoglycerate mutase: gpmA (C380_19115); 2,3-bisphosphoglycerate-dependent phosphoglycerate mutase: C380_04810, C380_21300.
9. 2-Phospho-D-glycerate <=> Phosphoenolpyruvate. 2-Phospho-D-glycerate <=> Phosphoenolpyruvate + H2O (R00658, EC 4.2.1.11). Catalysed by enolase 1/2/3: eno (C380_07935).
10. Phosphoenolpyruvate => Pyruvate. ATP + Pyruvate <=> ADP + Phosphoenolpyruvate (R00200, EC 2.7.1.40). Catalysed by pyruvate kinase: C380_22625.

Reaction sequence 2:
1. Acetyl-CoA + Oxaloacetate <=> Citrate. Citrate + CoA <=> Acetyl-CoA + H2O + Oxaloacetate (R00351, EC 2.3.3.1, 2.3.3.5). Catalysed by citrate synthase: gltA (C380_16945); 2-methylcitrate synthase: C380_12370.
2. Citrate => Isocitrate. Citrate <=> cis-Aconitate + H2O (R01325, EC 4.2.1.3). Catalysed by aconitate hydratase: C380_18780; aconitate hydratase 2 / 2-methylisocitrate dehydratase: C380_16895. Then: Isocitrate <=> cis-Aconitate + H2O (R01900, EC 4.2.1.3). Catalysed by aconitate hydratase: C380_18780; aconitate hydratase 2 / 2-methylisocitrate dehydratase: C380_16895. Alternatively: Citrate <=> Isocitrate (R01324, EC 4.2.1.3). Catalysed by aconitate hydratase: C380_18780; aconitate hydratase 2 / 2-methylisocitrate dehydratase: C380_16895.
3. Isocitrate => 2-Oxoglutarate. Isocitrate + NADP+ <=> Oxalosuccinate + NADPH + H+ (R01899, EC 1.1.1.42). Catalysed by isocitrate dehydrogenase: C380_00575, C380_12610. Then: Oxalosuccinate <=> 2-Oxoglutarate + CO2 (R00268, EC 1.1.1.42). Catalysed by isocitrate dehydrogenase: C380_00575, C380_12610. Alternatively: Isocitrate + NADP+ <=> 2-Oxoglutarate + CO2 + NADPH + H+ (R00267, EC 1.1.1.42). Catalysed by isocitrate dehydrogenase: C380_00575, C380_12610.
4. 2-Oxoglutarate + Enzyme N6-(lipoyl)lysine => [Dihydrolipoyllysine-residue succinyltransferase] S-succinyldihydrolipoyllysine. 2-Oxoglutarate + Thiamin diphosphate <=> 3-Carboxy-1-hydroxypropyl-ThPP + CO2 (R00621, EC 1.2.4.2). Catalysed by 2-oxoglutarate dehydrogenase E1 component: sucA (C380_10905). Then: 3-Carboxy-1-hydroxypropyl-ThPP + Enzyme N6-(lipoyl)lysine <=> [Dihydrolipoyllysine-residue succinyltransferase] S-succinyldihydrolipoyllysine + Thiamin diphosphate (R03316, EC 1.2.4.2). Catalysed by 2-oxoglutarate dehydrogenase E1 component: sucA. Alternatively: 2-Oxoglutarate + Enzyme N6-(lipoyl)lysine <=> [Dihydrolipoyllysine-residue succinyltransferase] S-succinyldihydrolipoyllysine + CO2 (R01700, EC 1.2.4.2). Catalysed by 2-oxoglutarate dehydrogenase E1 component: sucA.
5. [Dihydrolipoyllysine-residue succinyltransferase] S-succinyldihydrolipoyllysine => Succinyl-CoA + Enzyme N6-(dihydrolipoyl)lysine. Succinyl-CoA + Enzyme N6-(dihydrolipoyl)lysine <=> CoA + [Dihydrolipoyllysine-residue succinyltransferase] S-succinyldihydrolipoyllysine (R02570, EC 2.3.1.61). Catalysed by 2-oxoglutarate dehydrogenase E2 component (dihydrolipoamide succinyltransferase): C380_10910.
6. Enzyme N6-(dihydrolipoyl)lysine => Enzyme N6-(lipoyl)lysine. Enzyme N6-(dihydrolipoyl)lysine + NAD+ <=> Enzyme N6-(lipoyl)lysine + NADH + H+ (R07618, EC 1.8.1.4). Catalysed by dihydrolipoyl dehydrogenase: C380_10915, C380_11245, C380_11420.
7. Succinyl-CoA <=> Succinate. ATP + Succinate + CoA <=> ADP + Orthophosphate + Succinyl-CoA (R00405, EC 6.2.1.5). Catalysed by succinyl-CoA synthetase alpha subunit: C380_23300; succinyl-CoA synthetase beta subunit: sucC (C380_23305). Alternatively: Succinyl-CoA + Acetate <=> Acetyl-CoA + Succinate (R10343, EC 2.8.3.18). Catalysed by succinyl-CoA:acetate CoA-transferase: C380_00720.
8. Succinate <=> Fumarate. Quinone + Succinate <=> Hydroquinone + Fumarate (R02164, EC 1.3.5.1). Catalysed by succinate dehydrogenase flavoprotein subunit: C380_16930; succinate dehydrogenase iron-sulfur subunit: C380_16935; succinate dehydrogenase cytochrome b subunit: C380_16920; succinate dehydrogenase membrane anchor subunit: C380_16925.
9. Fumarate <=> (S)-Malate. (S)-Malate <=> Fumarate + H2O (R01082, EC 4.2.1.2). Catalysed by fumarate hydratase, class I: C380_15700; fumarate hydratase, class II: C380_15695.
10. (S)-Malate <=> Oxaloacetate. (S)-Malate + NAD+ <=> Oxaloacetate + NADH + H+ (R00342, EC 1.1.1.37). Catalysed by malate dehydrogenase: C380_16910.

Reaction sequence 3:
1. Oxaloacetate + Propanoyl-CoA <=> 2-Methylcitrate. 2-Methylcitrate + CoA <=> Propanoyl-CoA + Oxaloacetate + H2O (R00931, EC 2.3.3.5). Catalysed by 2-methylcitrate synthase: C380_12370.
2. 2-Methylcitrate => 2-Methyl-trans-aconitate. 2-Methylcitrate <=> 2-Methyl-trans-aconitate + H2O (R11263, EC 4.2.1.117). Catalysed by 2-methylcitrate dehydratase (2-methyl-trans-aconitate forming): C380_12375.
3. 2-Methyl-trans-aconitate <=> (Z)-But-2-ene-1,2,3-tricarboxylate (R11264, EC 5.3.3.-). Catalysed by 2-methylaconitate isomerase: C380_12380.
4. (Z)-But-2-ene-1,2,3-tricarboxylate <=> (2S,3R)-3-Hydroxybutane-1,2,3-tricarboxylate. (2S,3R)-3-Hydroxybutane-1,2,3-tricarboxylate <=> (Z)-But-2-ene-1,2,3-tricarboxylate + H2O (R04425, EC 4.2.1.99). Catalysed by aconitate hydratase 2 / 2-methylisocitrate dehydratase: C380_16895; aconitate hydratase A / 2-methylisocitrate dehydratase: C380_18780.
5. (2S,3R)-3-Hydroxybutane-1,2,3-tricarboxylate <=> Succinate. (2S,3R)-3-Hydroxybutane-1,2,3-tricarboxylate <=> Pyruvate + Succinate (R00409, EC 4.1.3.30). Catalysed by isocitrate/methylisocitrate lyase: C380_14220.
6. Succinate <=> Fumarate. Reaction R02164 (C380_16930, C380_16935, C380_16920, C380_16925), as in step 8 of reaction sequence 2.
7. Fumarate <=> (S)-Malate. Reaction R01082 (C380_15700, C380_15695), as in step 9 of reaction sequence 2.
8. (S)-Malate <=> Oxaloacetate. Reaction R00342 (C380_16910), as in step 10 of reaction sequence 2.

Reaction sequence 4:
1. D-Fructose 6-phosphate + D-Glyceraldehyde 3-phosphate <=> D-Erythrose 4-phosphate + D-Xylulose 5-phosphate (R01067, EC 2.2.1.1). Catalysed by transketolase: C380_22650.
2. D-Erythrose 4-phosphate + D-Fructose 6-phosphate <=> Sedoheptulose 7-phosphate + D-Glyceraldehyde 3-phosphate. Sedoheptulose 7-phosphate + D-Glyceraldehyde 3-phosphate <=> D-Erythrose 4-phosphate + D-Fructose 6-phosphate (R08575, EC 2.2.1.2). Catalysed by transaldolase: C380_04015.
3. Sedoheptulose 7-phosphate + D-Glyceraldehyde 3-phosphate <=> D-Ribose 5-phosphate + D-Xylulose 5-phosphate (R01641, EC 2.2.1.1). Catalysed by transketolase: C380_22650.
4. D-Xylulose 5-phosphate <=> D-Ribulose 5-phosphate. D-Ribulose 5-phosphate <=> D-Xylulose 5-phosphate (R01529, EC 5.1.3.1). Catalysed by ribulose-phosphate 3-epimerase: C380_22135.
5. D-Ribulose 5-phosphate <=> D-Ribose 5-phosphate. D-Ribose 5-phosphate <=> D-Ribulose 5-phosphate (R01056, EC 5.3.1.6). Catalysed by ribose 5-phosphate isomerase A: C380_11380.

Reaction sequence 5:
1. Acetyl-CoA + Oxaloacetate <=> Citrate. Reaction R00351 (gltA, C380_12370), as in step 1 of reaction sequence 2.
2. Citrate => cis-Aconitate. Reaction R01325 (C380_18780, C380_16895), as in step 2 of reaction sequence 2.
3. cis-Aconitate => Isocitrate. Reaction R01900 (C380_18780, C380_16895), as in step 2 of reaction sequence 2.
4. Isocitrate => Glyoxylate. Isocitrate <=> Succinate + Glyoxylate (R00479, EC 4.1.3.1). Catalysed by isocitrate/methylisocitrate lyase: C380_14220.
5. Acetyl-CoA + Glyoxylate <=> (S)-Malate. (S)-Malate + CoA <=> Acetyl-CoA + H2O + Glyoxylate (R00472, EC 2.3.3.9). Catalysed by malate synthase: C380_22345.
6. (S)-Malate <=> Oxaloacetate. Reaction R00342 (C380_16910), as in step 10 of reaction sequence 2.

Reaction sequence 6:
1. beta-D-Glucose 6-phosphate => D-Glucono-1,5-lactone 6-phosphate. beta-D-Glucose 6-phosphate + NADP+ <=> D-Glucono-1,5-lactone 6-phosphate + NADPH + H+ (R02736, EC 1.1.1.363, 1.1.1.49). Catalysed by glucose-6-phosphate 1-dehydrogenase: C380_04065.
2. D-Glucono-1,5-lactone 6-phosphate => 6-Phospho-D-gluconate. D-Glucono-1,5-lactone 6-phosphate + H2O <=> 6-Phospho-D-gluconate (R02035, EC 3.1.1.31). Catalysed by 6-phosphogluconolactonase: C380_12430.
3. 6-Phospho-D-gluconate => 2-Dehydro-3-deoxy-6-phospho-D-gluconate. 6-Phospho-D-gluconate <=> 2-Dehydro-3-deoxy-6-phospho-D-gluconate + H2O (R02036, EC 4.2.1.12). Catalysed by phosphogluconate dehydratase: C380_04090.
4. 2-Dehydro-3-deoxy-6-phospho-D-gluconate <=> D-Glyceraldehyde 3-phosphate + Pyruvate (R05605, EC 4.1.2.14). Catalysed by 2-dehydro-3-deoxyphosphogluconate aldolase / (4S)-4-hydroxy-2-oxoglutarate aldolase: C380_04095.

Reaction sequence 7:
1. 3-Phospho-D-glycerate => 3-Phosphonooxypyruvate. 3-Phospho-D-glycerate + NAD+ <=> 3-Phosphonooxypyruvate + NADH + H+ (R01513, EC 1.1.1.95). Catalysed by D-3-phosphoglycerate dehydrogenase / 2-oxoglutarate reductase: C380_04695, C380_12685, C380_13060.
2. 3-Phosphonooxypyruvate => O-Phospho-L-serine. O-Phospho-L-serine + 2-Oxoglutarate <=> 3-Phosphonooxypyruvate + L-Glutamate (R04173, EC 2.6.1.52). Catalysed by phosphoserine aminotransferase: C380_13595.
3. O-Phospho-L-serine => L-Serine. O-Phospho-L-serine + H2O <=> L-Serine + Orthophosphate (R00582, EC 3.1.3.3). Catalysed by phosphoserine phosphatase: C380_15255.

Reaction sequence 8:
1. L-Serine => O-Acetyl-L-serine. L-Serine + Acetyl-CoA <=> O-Acetyl-L-serine + CoA (R00586, EC 2.3.1.30). Catalysed by serine O-acetyltransferase: C380_17620.
2. O-Acetyl-L-serine + Hydrogen sulfide => L-Cysteine. O-Acetyl-L-serine + Hydrogen sulfide <=> L-Cysteine + Acetate (R00897, EC 2.5.1.47). Catalysed by cysteine synthase: C380_03565, C380_07750.

Reaction sequence 9 (genes listed for only part of it):
1. CO2 + D-Ribulose 1,5-bisphosphate => 3-Phospho-D-glycerate. Reaction R00024. No gene is listed for this step.
2. 3-Phospho-D-glycerate <=> 3-Phospho-D-glyceroyl phosphate. Reaction R01512 (C380_22990), as in step 7 of reaction sequence 1.
3. 3-Phospho-D-glyceroyl phosphate <=> D-Glyceraldehyde 3-phosphate. Reaction R01061 (C380_22655, C380_06000), as in step 6 of reaction sequence 1. Alternatively: Reaction R01063 (C380_06000), as in step 6 of reaction sequence 1.
4. D-Glyceraldehyde 3-phosphate <=> Glycerone phosphate. Reaction R01015 (tpiA), as in step 5 of reaction sequence 1.
5. D-Glyceraldehyde 3-phosphate + Glycerone phosphate <=> D-Fructose 1,6-bisphosphate. Reaction R01068 (C380_22600), as in step 4 of reaction sequence 1.
6. D-Fructose 1,6-bisphosphate => D-Fructose 6-phosphate. D-Fructose 1,6-bisphosphate + H2O <=> D-Fructose 6-phosphate + Orthophosphate (R00762, EC 3.1.3.11). Catalysed by fructose-1,6-bisphosphatase I: C380_13880.
7. D-Fructose 6-phosphate + D-Glyceraldehyde 3-phosphate <=> D-Erythrose 4-phosphate + D-Xylulose 5-phosphate. Reaction R01067 (C380_22650), as in step 1 of reaction sequence 4.
8. D-Erythrose 4-phosphate + Glycerone phosphate => Sedoheptulose 1,7-bisphosphate. Sedoheptulose 1,7-bisphosphate <=> Glycerone phosphate + D-Erythrose 4-phosphate (R01829, EC 4.1.2.13). Catalysed by fructose-bisphosphate aldolase, class II: C380_22600.
9. From the product of step 7: D-Erythrose 4-phosphate + D-Fructose 6-phosphate <=> Sedoheptulose 7-phosphate + D-Glyceraldehyde 3-phosphate. Reaction R08575 (C380_04015), as in step 2 of reaction sequence 4.
10. From the product of step 8: Sedoheptulose 1,7-bisphosphate => Sedoheptulose 7-phosphate. Reaction R01845. No gene is listed for this step.
11. Sedoheptulose 7-phosphate + D-Glyceraldehyde 3-phosphate <=> D-Ribose 5-phosphate + D-Xylulose 5-phosphate. Reaction R01641 (C380_22650), as in step 3 of reaction sequence 4.
12. D-Ribose 5-phosphate <=> D-Ribulose 5-phosphate. Reaction R01056 (C380_11380), as in step 5 of reaction sequence 4.
13. From the product of step 11: D-Xylulose 5-phosphate <=> D-Ribulose 5-phosphate. Reaction R01529 (C380_22135), as in step 4 of reaction sequence 4.
14. D-Ribulose 5-phosphate => D-Ribulose 1,5-bisphosphate. Reaction R01523. No gene is listed for this step.

Reaction sequence 10 (genes listed for only part of it):
1. Glycine => L-Serine. 5,10-Methylenetetrahydrofolate + Glycine + H2O <=> Tetrahydrofolate + L-Serine (R00945, EC 2.1.2.1). Catalysed by glycine hydroxymethyltransferase: glyA (C380_09045).
2. L-Serine => Hydroxypyruvate. Reaction R00588. No gene is listed for this step.
3. Hydroxypyruvate => D-Glycerate. Reaction R01388. No gene is listed for this step.
4. D-Glycerate => 2-Phospho-D-glycerate. D-Glycerate + ATP <=> 2-Phospho-D-glycerate + ADP (R08572, EC 2.7.1.165). Catalysed by glycerate 2-kinase: C380_05410, C380_10595.
5. 2-Phospho-D-glycerate <=> Phosphoenolpyruvate. Reaction R00658 (eno), as in step 9 of reaction sequence 1.
6. Phosphoenolpyruvate => Oxaloacetate. Orthophosphate + Oxaloacetate <=> H2O + Phosphoenolpyruvate + CO2 (R00345, EC 4.1.1.31). Catalysed by phosphoenolpyruvate carboxylase: C380_18335.
7. Oxaloacetate <=> (S)-Malate. Reaction R00342 (C380_16910), as in step 10 of reaction sequence 2.
8. (S)-Malate => L-Malyl-CoA. Reaction R01256. No gene is listed for this step.
9. L-Malyl-CoA <=> Glyoxylate. Reaction R00473. No gene is listed for this step.
10. Glyoxylate => Glycine. Reaction R00588. No gene is listed for this step.

Reaction sequence 11 (genes listed for only part of it):
1. Propanoyl-CoA => (S)-Methylmalonyl-CoA. ATP + Propanoyl-CoA + HCO3- <=> ADP + Orthophosphate + (S)-Methylmalonyl-CoA (R01859, EC 6.4.1.3). Catalysed by propionyl-CoA carboxylase alpha subunit: C380_12080; propionyl-CoA carboxylase beta subunit: C380_12085.
2. (S)-Methylmalonyl-CoA => (R)-Methylmalonyl-CoA. Reaction R02765. No gene is listed for this step.
3. (R)-Methylmalonyl-CoA <=> Succinyl-CoA (R00833, EC 5.4.99.2). Catalysed by methylmalonyl-CoA mutase: C380_12095.

Further reactions:
Acetyl-CoA => Malonyl-CoA. ATP + Acetyl-CoA + HCO3- <=> ADP + Orthophosphate + Malonyl-CoA (R00742, EC 6.4.1.2). Catalysed by acetyl-CoA carboxylase, biotin carboxylase subunit: C380_19865; acetyl-CoA carboxylase carboxyl transferase subunit alpha: C380_16460; acetyl-CoA carboxylase carboxyl transferase subunit beta: C380_07415; acetyl-CoA carboxylase biotin carboxyl carrier protein: C380_19870.
3-Hydroxypropionyl-CoA => Propenoyl-CoA. 3-Hydroxypropionyl-CoA <=> Propenoyl-CoA + H2O (R03045, EC 4.2.1.17). Catalysed by 3-hydroxyacyl-CoA dehydrogenase / enoyl-CoA hydratase / 3-hydroxybutyryl-CoA epimerase: C380_03360.
Crotonoyl-CoA <=> (S)-3-Hydroxybutanoyl-CoA. (S)-3-Hydroxybutanoyl-CoA <=> Crotonoyl-CoA + H2O (R03026, EC 4.2.1.17). Catalysed by 3-hydroxyacyl-CoA dehydrogenase / enoyl-CoA hydratase / 3-hydroxybutyryl-CoA epimerase: C380_03360.
(S)-3-Hydroxybutanoyl-CoA <=> Acetoacetyl-CoA. (S)-3-Hydroxybutanoyl-CoA + NAD+ <=> Acetoacetyl-CoA + NADH + H+ (R01975, EC 1.1.1.35). Catalysed by 3-hydroxyacyl-CoA dehydrogenase / enoyl-CoA hydratase / 3-hydroxybutyryl-CoA epimerase: C380_03360; 3-hydroxyacyl-CoA dehydrogenase: C380_03275, C380_03935, C380_13375.
Acetoacetyl-CoA <=> Acetyl-CoA. 2 Acetyl-CoA <=> CoA + Acetoacetyl-CoA (R00238, EC 2.3.1.9). Catalysed by acetyl-CoA C-acetyltransferase: C380_03365, C380_03940, C380_12285, C380_13370, C380_20075, C380_20660, C380_21420.
Pyruvate => Phosphoenolpyruvate. ATP + Pyruvate + H2O <=> AMP + Phosphoenolpyruvate + Orthophosphate (R00199, EC 2.7.9.2). Catalysed by pyruvate, water dikinase: C380_08200, C380_17060, C380_17065.
Acetoacetyl-CoA <=> (R)-3-Hydroxybutanoyl-CoA. (R)-3-Hydroxybutanoyl-CoA + NADP+ <=> Acetoacetyl-CoA + NADPH + H+ (R01977, EC 1.1.1.36). Catalysed by acetoacetyl-CoA reductase: fabG (C380_12265).
Hydrogen peroxide => Oxygen. 2 Hydrogen peroxide <=> Oxygen + 2 H2O (R00009, EC 1.11.1.6). Catalysed by catalase: C380_06985.
Glycine => Ammonia. Glycine + Tetrahydrofolate + NAD+ <=> 5,10-Methylenetetrahydrofolate + Ammonia + CO2 + NADH + H+ (R01221, EC 1.4.1.27). Catalysed by dihydrolipoyl dehydrogenase: C380_10915, C380_11245, C380_11420.
beta-D-Glucose 6-phosphate => D-Glucono-1,5-lactone 6-phosphate. beta-D-Glucose 6-phosphate + NAD+ <=> D-Glucono-1,5-lactone 6-phosphate + NADH + H+ (R10907, EC 1.1.1.363). Catalysed by glucose-6-phosphate 1-dehydrogenase: C380_04065.
Acetate => Acetyl-CoA. ATP + Acetate + CoA <=> AMP + Diphosphate + Acetyl-CoA (R00235, EC 6.2.1.1). Catalysed by acetyl-CoA synthetase: C380_15660.
10-Formyltetrahydrofolate => 5,10-Methenyltetrahydrofolate. 5,10-Methenyltetrahydrofolate + H2O <=> 10-Formyltetrahydrofolate + H+ (R01655, EC 3.5.4.9). Catalysed by methylenetetrahydrofolate dehydrogenase (NADP+) / methenyltetrahydrofolate cyclohydrolase: C380_11395.
5,10-Methenyltetrahydrofolate => 5,10-Methylenetetrahydrofolate. 5,10-Methylenetetrahydrofolate + NADP+ <=> 5,10-Methenyltetrahydrofolate + NADPH (R01220, EC 1.5.1.5). Catalysed by methylenetetrahydrofolate dehydrogenase (NADP+) / methenyltetrahydrofolate cyclohydrolase: C380_11395.
5,10-Methylenetetrahydrofolate => 5-Methyltetrahydrofolate. 5-Methyltetrahydrofolate + NAD+ <=> 5,10-Methylenetetrahydrofolate + NADH + H+ (R07168, EC 1.5.1.54). Catalysed by methylenetetrahydrofolate reductase (NADH): C380_20350.
Propanoyl-CoA => Propenoyl-CoA. Electron-transferring flavoprotein + Propanoyl-CoA <=> Reduced electron-transferring flavoprotein + Propenoyl-CoA (R04432, EC 1.3.8.1). Catalysed by butyryl-CoA dehydrogenase: C380_20645.
3-Oxopropanoate => Acetyl-CoA. 3-Oxopropanoate + CoA + NAD+ <=> Acetyl-CoA + CO2 + NADH + H+ (R00705, EC 1.2.1.18, 1.2.1.27). Catalysed by malonate-semialdehyde dehydrogenase (acetylating) / methylmalonate-semialdehyde dehydrogenase: C380_12565, C380_23645.
3-Oxopropanoate => Acetyl-CoA. 3-Oxopropanoate + CoA + NADP+ <=> Acetyl-CoA + CO2 + NADPH + H+ (R00706, EC 1.2.1.18). Catalysed by malonate-semialdehyde dehydrogenase (acetylating) / methylmalonate-semialdehyde dehydrogenase: C380_12565, C380_23645.
(S)-Malate <=> Pyruvate + CO2. (S)-Malate + NADP+ <=> Pyruvate + CO2 + NADPH + H+ (R00216, EC 1.1.1.40). Catalysed by malate dehydrogenase (oxaloacetate-decarboxylating)(NADP+): C380_05340, C380_23650.
Dihydrolipoylprotein => Lipoylprotein. Dihydrolipoylprotein + NAD+ <=> Lipoylprotein + NADH + H+ (R03815, EC 1.8.1.4). Catalysed by dihydrolipoyl dehydrogenase: C380_10915, C380_11245, C380_11420.
D-Ribose 5-phosphate <=> 5-Phospho-alpha-D-ribose 1-diphosphate. ATP + D-Ribose 5-phosphate <=> AMP + 5-Phospho-alpha-D-ribose 1-diphosphate (R01049, EC 2.7.6.1). Catalysed by ribose-phosphate pyrophosphokinase: C380_04875, C380_06030, C380_11605.
2-Oxoglutarate <=> L-Glutamate. L-Glutamate + NADP+ + H2O <=> 2-Oxoglutarate + Ammonia + NADPH + H+ (R00248, EC 1.4.1.3). Catalysed by glutamate dehydrogenase (NAD(P)+): C380_01030.
Pyruvate => Acetyl-CoA. Pyruvate + CoA + NAD+ <=> Acetyl-CoA + CO2 + NADH + H+ (R00209, EC 1.2.1.104). Catalysed by pyruvate dehydrogenase E1 component: aceE (C380_11410), C380_16510; dihydrolipoyl dehydrogenase: C380_10915, C380_11245, C380_11420; pyruvate dehydrogenase E2 component (dihydrolipoyllysine-residue acetyltransferase): C380_11415.
Succinate semialdehyde <=> 4-Hydroxybutanoic acid. 4-Hydroxybutanoic acid + NAD+ <=> Succinate semialdehyde + NADH + H+ (R01644, EC 1.1.1.61). Catalysed by 4-hydroxybutyrate dehydrogenase: C380_00980, C380_10655.
Butanoyl-CoA => Crotonoyl-CoA. Butanoyl-CoA + FAD <=> FADH2 + Crotonoyl-CoA (R01175, EC 1.3.8.1). Catalysed by butyryl-CoA dehydrogenase: C380_20645.
(S)-3-Hydroxybutanoyl-CoA <=> Acetoacetyl-CoA. (S)-3-Hydroxybutanoyl-CoA + NADP+ <=> Acetoacetyl-CoA + NADPH + H+ (R01976, EC 1.1.1.157). Catalysed by 3-hydroxybutyryl-CoA dehydrogenase: C380_02825, C380_10120, C380_20505.
2-Oxoglutarate => Succinyl-CoA. 2-Oxoglutarate + CoA + NAD+ <=> Succinyl-CoA + CO2 + NADH + H+ (R08549, EC 1.2.1.105). Catalysed by 2-oxoglutarate dehydrogenase E1 component: sucA; dihydrolipoyl dehydrogenase: C380_10915, C380_11245, C380_11420; 2-oxoglutarate dehydrogenase E2 component (dihydrolipoamide succinyltransferase): C380_10910.
alpha-D-Glucose 6-phosphate <=> beta-D-Fructose 6-phosphate (R02740, EC 5.3.1.9). Catalysed by glucose-6-phosphate isomerase: C380_04070.
L-Serine => Ammonia + Pyruvate. L-Serine <=> Pyruvate + Ammonia (R00220, EC 4.3.1.17, 4.3.1.19). Catalysed by L-serine dehydratase: C380_16095; threonine dehydratase: C380_00915, C380_03870, C380_05590, C380_21025.
Formate => CO2. Formate + NAD+ <=> H+ + CO2 + NADH (R00519, EC 1.17.1.9). Catalysed by formate dehydrogenase major subunit: C380_18855, C380_18885; formate dehydrogenase iron-sulfur subunit: C380_18850; formate dehydrogenase subunit gamma: C380_18840; formate dehydrogenase beta subunit: C380_18890.
D-Gluconic acid => 6-Phospho-D-gluconate. ATP + D-Gluconic acid <=> ADP + 6-Phospho-D-gluconate (R01737, EC 2.7.1.12). Catalysed by gluconokinase: C380_17460.
Formaldehyde => Formate. S-Formylglutathione + H2O <=> Formate + Glutathione (R00527, EC 3.1.2.12). Catalysed by S-formylglutathione hydrolase: C380_16980.
Formaldehyde => Formate. S-(Hydroxymethyl)glutathione + NAD+ <=> S-Formylglutathione + NADH + H+ (R06983, EC 1.1.1.284). Catalysed by S-(hydroxymethyl)glutathione dehydrogenase / alcohol dehydrogenase: C380_16975.
D-Glucono-1,5-lactone => D-Gluconic acid. D-Glucono-1,5-lactone + H2O <=> D-Gluconic acid (R01519, EC 3.1.1.17). Catalysed by gluconolactonase: C380_13035.

Name of this pathway: Carbon metabolism - Acidovorax sp. KKS102
KEGG pathway ack01200
Class: Pathway map

Carbon metabolism is the most basic aspect of life. This map presents an overall view of central carbon metabolism, where the number of carbons is shown for each compound denoted by a circle, excluding a cofactor (CoA, CoM, THF, or THMPT) that is replaced by an asterisk. The map contains carbon utilization pathways of glycolysis (map00010), pentose phosphate pathway (map00030), and citrate cycle (map00020), and six known carbon fixation pathways (map00710 and map00720) as well as some pathways of methane metabolism (map00680). The six carbon fixation pathways are: (1) reductive pentose phosphate cycle (Calvin cycle) in plants and cyanobacteria that perform oxygenic photosynthesis, (2) reductive citrate cycle in photosynthetic green sulfur bacteria and some chemolithoautotrophs, (3) 3-hydroxypropionate bi-cycle in photosynthetic green nonsulfur bacteria, two variants of 4-hydroxybutyrate pathways in Crenarchaeota called (4) hydroxypropionate-hydroxybutyrate cycle and (5) dicarboxylate-hydroxybutyrate cycle, and (6) reductive acetyl-CoA pathway in methanogenic bacteria.

Modules complete in this genome:
Serine biosynthesis, glycerate-3P => serine (M00020)
Cysteine biosynthesis, serine => cysteine (M00021)
Citrate cycle, first carbon oxidation, oxaloacetate => 2-oxoglutarate (M00010)
Citrate cycle, second carbon oxidation, 2-oxoglutarate => oxaloacetate (M00011)
Glyoxylate cycle (M00012)
Glycolysis, core module involving three-carbon compounds (M00002)
PRPP biosynthesis, ribose-5P => PRPP (M00005)
Glycolysis (Embden-Meyerhof pathway), glucose => pyruvate (M00001)
Pentose phosphate pathway, non-oxidative phase, fructose-6P => ribose-5P (M00007)
Entner-Doudoroff pathway, glucose-6P => glyceraldehyde-3P + pyruvate (M00008)
Citrate cycle (TCA cycle, Krebs cycle) (M00009)
CAM (Crassulacean acid metabolism), dark (M00168)
Pyruvate oxidation, pyruvate => acetyl-CoA (M00307)
Methylcitrate cycle (M00982)
